A KEGG organism pathway
Organism: Rhodococcus koreensis (Prokaryotes > Bacteria > Actinomycetota > Rhodococcus)
The steps and any description are KEGG's general ones. This genome's genes are matched to them by orthology.

Reaction sequence 1:
1. Pyruvate => (S)-2-Acetolactate. (S)-2-Acetolactate + CO2 <=> 2 Pyruvate (R00226, EC 2.2.1.6). Catalysed by acetolactate synthase I/II/III large subunit: JWS14_06520, JWS14_19530, JWS14_21125, JWS14_21810, JWS14_24740, JWS14_24890, JWS14_31265, JWS14_35175, JWS14_38590, JWS14_47815; acetolactate synthase I/III small subunit: ilvN (JWS14_35180).
2. (S)-2-Acetolactate <=> 3-Hydroxy-3-methyl-2-oxobutanoic acid (R05071, EC 1.1.1.86). Catalysed by ketol-acid reductoisomerase: ilvC (JWS14_35185).
3. 3-Hydroxy-3-methyl-2-oxobutanoic acid => (R)-2,3-Dihydroxy-3-methylbutanoate. (R)-2,3-Dihydroxy-3-methylbutanoate + NADP+ <=> 3-Hydroxy-3-methyl-2-oxobutanoic acid + NADPH + H+ (R04440, EC 1.1.1.86). Catalysed by ketol-acid reductoisomerase: ilvC.
  Alternative to steps 2-3: (S)-2-Acetolactate => (R)-2,3-Dihydroxy-3-methylbutanoate. (R)-2,3-Dihydroxy-3-methylbutanoate + NADP+ <=> (S)-2-Acetolactate + NADPH + H+ (R04439, EC 1.1.1.86). Catalysed by ketol-acid reductoisomerase: ilvC.
4. (R)-2,3-Dihydroxy-3-methylbutanoate => 3-Methyl-2-oxobutanoic acid. (R)-2,3-Dihydroxy-3-methylbutanoate <=> 3-Methyl-2-oxobutanoic acid + H2O (R04441, EC 4.2.1.9). Catalysed by dihydroxy-acid dehydratase: ilvD (JWS14_27980), ilvD (JWS14_35165), JWS14_47355.
5. 3-Methyl-2-oxobutanoic acid <=> L-Valine. L-Valine + 2-Oxoglutarate <=> 3-Methyl-2-oxobutanoic acid + L-Glutamate (R01214, EC 2.6.1.42). Catalysed by branched-chain amino acid aminotransferase: JWS14_05955, JWS14_15700, JWS14_24015.
6. New starting compound: 2-Oxobutanoate => (S)-2-Aceto-2-hydroxybutanoate. Pyruvate + 2-Oxobutanoate <=> (S)-2-Aceto-2-hydroxybutanoate + CO2 (R08648, EC 2.2.1.6). Catalysed by acetolactate synthase I/II/III large subunit: JWS14_06520, JWS14_19530, JWS14_21125, JWS14_21810, JWS14_24740, JWS14_24890, JWS14_31265, JWS14_35175, JWS14_38590, JWS14_47815; acetolactate synthase I/III small subunit: ilvN.
7. (S)-2-Aceto-2-hydroxybutanoate <=> (R)-3-Hydroxy-3-methyl-2-oxopentanoate (R05069, EC 1.1.1.86). Catalysed by ketol-acid reductoisomerase: ilvC.
8. (R)-3-Hydroxy-3-methyl-2-oxopentanoate => (R)-2,3-Dihydroxy-3-methylpentanoate. (R)-2,3-Dihydroxy-3-methylpentanoate + NADP+ <=> (R)-3-Hydroxy-3-methyl-2-oxopentanoate + NADPH + H+ (R05068, EC 1.1.1.86). Catalysed by ketol-acid reductoisomerase: ilvC.
9. (R)-2,3-Dihydroxy-3-methylpentanoate => (S)-3-Methyl-2-oxopentanoic acid. (R)-2,3-Dihydroxy-3-methylpentanoate <=> (S)-3-Methyl-2-oxopentanoic acid + H2O (R05070, EC 4.2.1.9). Catalysed by dihydroxy-acid dehydratase: ilvD, JWS14_47355.
10. (S)-3-Methyl-2-oxopentanoic acid <=> L-Isoleucine. L-Isoleucine + 2-Oxoglutarate <=> (S)-3-Methyl-2-oxopentanoic acid + L-Glutamate (R02199, EC 2.6.1.42). Catalysed by branched-chain amino acid aminotransferase: JWS14_05955, JWS14_15700, JWS14_24015.

Reaction sequence 2:
1. L-Aspartate => 4-Phospho-L-aspartate. ATP + L-Aspartate <=> ADP + 4-Phospho-L-aspartate (R00480, EC 2.7.2.4). Catalysed by aspartate kinase: JWS14_23260.
2. 4-Phospho-L-aspartate => L-Aspartate 4-semialdehyde. L-Aspartate 4-semialdehyde + Orthophosphate + NADP+ <=> 4-Phospho-L-aspartate + NADPH + H+ (R02291, EC 1.2.1.11). Catalysed by aspartate-semialdehyde dehydrogenase: JWS14_23265.
3. L-Aspartate 4-semialdehyde => (2S,4S)-4-Hydroxy-2,3,4,5-tetrahydrodipicolinate. L-Aspartate 4-semialdehyde + Pyruvate <=> (2S,4S)-4-Hydroxy-2,3,4,5-tetrahydrodipicolinate + H2O (R10147, EC 4.3.3.7). Catalysed by 4-hydroxy-tetrahydrodipicolinate synthase: dapA (JWS14_04100), JWS14_17735, JWS14_24780, JWS14_26605, JWS14_29145, dapA (JWS14_36245), dapA (JWS14_36400), JWS14_38340, JWS14_41510, JWS14_42270, JWS14_42425, JWS14_44355.
4. (2S,4S)-4-Hydroxy-2,3,4,5-tetrahydrodipicolinate => 2,3,4,5-Tetrahydrodipicolinate. 2,3,4,5-Tetrahydrodipicolinate + NAD+ + H2O <=> (2S,4S)-4-Hydroxy-2,3,4,5-tetrahydrodipicolinate + NADH + H+ (R04198, EC 1.17.1.8). Catalysed by 4-hydroxy-tetrahydrodipicolinate reductase: JWS14_36365. Alternatively: 2,3,4,5-Tetrahydrodipicolinate + NADP+ + H2O <=> (2S,4S)-4-Hydroxy-2,3,4,5-tetrahydrodipicolinate + NADPH + H+ (R04199, EC 1.17.1.8). Catalysed by 4-hydroxy-tetrahydrodipicolinate reductase: JWS14_36365.
5. 2,3,4,5-Tetrahydrodipicolinate => N-Succinyl-2-L-amino-6-oxoheptanedioate. Succinyl-CoA + 2,3,4,5-Tetrahydrodipicolinate + H2O <=> CoA + N-Succinyl-2-L-amino-6-oxoheptanedioate (R04365, EC 2.3.1.117). Catalysed by 2,3,4,5-tetrahydropyridine-2,6-dicarboxylate N-succinyltransferase: dapD (JWS14_32560).
6. N-Succinyl-2-L-amino-6-oxoheptanedioate => N-Succinyl-LL-2,6-diaminoheptanedioate. N-Succinyl-LL-2,6-diaminoheptanedioate + 2-Oxoglutarate <=> N-Succinyl-2-L-amino-6-oxoheptanedioate + L-Glutamate (R04475, EC 2.6.1.17). Catalysed by acetylornithine/N-succinyldiaminopimelate aminotransferase: JWS14_04975; N-succinyldiaminopimelate aminotransferase: JWS14_27280.
7. N-Succinyl-LL-2,6-diaminoheptanedioate => LL-2,6-Diaminoheptanedioate. N-Succinyl-LL-2,6-diaminoheptanedioate + H2O <=> Succinate + LL-2,6-Diaminoheptanedioate (R02734, EC 3.5.1.18). Catalysed by succinyl-diaminopimelate desuccinylase: JWS14_32570.
8. LL-2,6-Diaminoheptanedioate <=> meso-2,6-Diaminoheptanedioate (R02735, EC 5.1.1.7). Catalysed by diaminopimelate epimerase: JWS14_36550.
9. meso-2,6-Diaminoheptanedioate => L-Lysine. meso-2,6-Diaminoheptanedioate <=> L-Lysine + CO2 (R00451, EC 4.1.1.20). Catalysed by diaminopimelate decarboxylase: lysA (JWS14_07670), JWS14_36235.

Reaction sequence 3:
1. 5-Phospho-alpha-D-ribose 1-diphosphate => 1-(5-Phospho-D-ribosyl)-ATP. 1-(5-Phospho-D-ribosyl)-ATP + Diphosphate <=> ATP + 5-Phospho-alpha-D-ribose 1-diphosphate (R01071, EC 2.4.2.17). Catalysed by ATP phosphoribosyltransferase: JWS14_04480.
2. 1-(5-Phospho-D-ribosyl)-ATP => Phosphoribosyl-AMP. 1-(5-Phospho-D-ribosyl)-ATP + H2O <=> Phosphoribosyl-AMP + Diphosphate (R04035, EC 3.6.1.31). Catalysed by phosphoribosyl-ATP pyrophosphohydrolase: JWS14_04485.
3. Phosphoribosyl-AMP => 5-(5-Phospho-D-ribosylaminoformimino)-1-(5-phosphoribosyl)-imidazole-4-carboxamide. Phosphoribosyl-AMP + H2O <=> 5-(5-Phospho-D-ribosylaminoformimino)-1-(5-phosphoribosyl)-imidazole-4-carboxamide (R04037, EC 3.5.4.19). Catalysed by phosphoribosyl-AMP cyclohydrolase: hisI (JWS14_05310).
4. 5-(5-Phospho-D-ribosylaminoformimino)-1-(5-phosphoribosyl)-imidazole-4-carboxamide <=> N-(5'-Phospho-D-1'-ribulosylformimino)-5-amino-1-(5''-phospho-D-ribosyl)-4-imidazolecarboxamide (R04640, EC 5.3.1.16). Catalysed by phosphoribosyl isomerase A: priA (JWS14_05325).
5. N-(5'-Phospho-D-1'-ribulosylformimino)-5-amino-1-(5''-phospho-D-ribosyl)-4-imidazolecarboxamide => D-erythro-1-(Imidazol-4-yl)glycerol 3-phosphate. N-(5'-Phospho-D-1'-ribulosylformimino)-5-amino-1-(5''-phospho-D-ribosyl)-4-imidazolecarboxamide + L-Glutamine <=> D-erythro-1-(Imidazol-4-yl)glycerol 3-phosphate + 1-(5'-Phosphoribosyl)-5-amino-4-imidazolecarboxamide + L-Glutamate (R04558, EC 4.3.2.10). Catalysed by imidazole glycerol-phosphate synthase subunit HisF: hisF (JWS14_05315); imidazole glycerol-phosphate synthase subunit HisH: hisH (JWS14_05335).
6. D-erythro-1-(Imidazol-4-yl)glycerol 3-phosphate => 3-(Imidazol-4-yl)-2-oxopropyl phosphate. D-erythro-1-(Imidazol-4-yl)glycerol 3-phosphate <=> 3-(Imidazol-4-yl)-2-oxopropyl phosphate + H2O (R03457, EC 4.2.1.19). Catalysed by imidazoleglycerol-phosphate dehydratase: hisB (JWS14_05350).
7. 3-(Imidazol-4-yl)-2-oxopropyl phosphate => L-Histidinol phosphate. L-Histidinol phosphate + 2-Oxoglutarate <=> 3-(Imidazol-4-yl)-2-oxopropyl phosphate + L-Glutamate (R03243, EC 2.6.1.9). Catalysed by histidinol-phosphate aminotransferase: JWS14_03945, JWS14_05355, JWS14_06140, JWS14_06505, hisC (JWS14_22525), hisC (JWS14_38645).
8. L-Histidinol phosphate => L-Histidinol. L-Histidinol phosphate + H2O <=> L-Histidinol + Orthophosphate (R03013, EC 3.1.3.15). Catalysed by histidinol-phosphatase: hisN (JWS14_34755).
9. L-Histidinol => L-Histidinal. L-Histidinol + NAD+ <=> L-Histidinal + NADH + H+ (R03012, EC 1.1.1.23). Catalysed by histidinol dehydrogenase: hisD (JWS14_05360).
10. L-Histidinal => L-Histidine. L-Histidinal + H2O + NAD+ <=> L-Histidine + NADH + H+ (R01163, EC 1.1.1.23). Catalysed by histidinol dehydrogenase: hisD.

Reaction sequence 4:
1. Phosphoenolpyruvate + D-Erythrose 4-phosphate => 2-Dehydro-3-deoxy-D-arabino-heptonate 7-phosphate. Phosphoenolpyruvate + D-Erythrose 4-phosphate + H2O <=> 2-Dehydro-3-deoxy-D-arabino-heptonate 7-phosphate + Orthophosphate (R01826, EC 2.5.1.54). Catalysed by 3-deoxy-7-phosphoheptulonate synthase: JWS14_05775, JWS14_27225.
2. 2-Dehydro-3-deoxy-D-arabino-heptonate 7-phosphate => 3-Dehydroquinate. 2-Dehydro-3-deoxy-D-arabino-heptonate 7-phosphate <=> 3-Dehydroquinate + Orthophosphate (R03083, EC 4.2.3.4). Catalysed by 3-dehydroquinate synthase: JWS14_37390.
3. 3-Dehydroquinate => 3-Dehydroshikimate. 3-Dehydroquinate <=> 3-Dehydroshikimate + H2O (R03084, EC 4.2.1.10). Catalysed by 3-dehydroquinate dehydratase II: aroQ (JWS14_07050), aroQ (JWS14_16395).
4. 3-Dehydroshikimate => Shikimate. Shikimate + NADP+ <=> 3-Dehydroshikimate + NADPH + H+ (R02413, EC 1.1.1.25). Catalysed by shikimate dehydrogenase: JWS14_08035.
5. Shikimate => Shikimate 3-phosphate. ATP + Shikimate <=> ADP + Shikimate 3-phosphate (R02412, EC 2.7.1.71). Catalysed by shikimate kinase: JWS14_37385.
6. Shikimate 3-phosphate => 5-O-(1-Carboxyvinyl)-3-phosphoshikimate. Phosphoenolpyruvate + Shikimate 3-phosphate <=> Orthophosphate + 5-O-(1-Carboxyvinyl)-3-phosphoshikimate (R03460, EC 2.5.1.19). Catalysed by 3-phosphoshikimate 1-carboxyvinyltransferase: aroA (JWS14_34455).
7. 5-O-(1-Carboxyvinyl)-3-phosphoshikimate => Chorismate. 5-O-(1-Carboxyvinyl)-3-phosphoshikimate <=> Chorismate + Orthophosphate (R01714, EC 4.2.3.5). Catalysed by chorismate synthase: aroC (JWS14_37380).

Reaction sequence 5:
1. Glycerone phosphate <=> D-Glyceraldehyde 3-phosphate. D-Glyceraldehyde 3-phosphate <=> Glycerone phosphate (R01015, EC 5.3.1.1). Catalysed by triosephosphate isomerase (TIM): JWS14_37575.
2. D-Glyceraldehyde 3-phosphate <=> 3-Phospho-D-glyceroyl phosphate. D-Glyceraldehyde 3-phosphate + Orthophosphate + NAD+ <=> 3-Phospho-D-glyceroyl phosphate + NADH + H+ (R01061, EC 1.2.1.12). Catalysed by glyceraldehyde 3-phosphate dehydrogenase (phosphorylating): JWS14_18030, gap (JWS14_37565).
3. 3-Phospho-D-glyceroyl phosphate <=> 3-Phospho-D-glycerate. ATP + 3-Phospho-D-glycerate <=> ADP + 3-Phospho-D-glyceroyl phosphate (R01512, EC 2.7.2.3). Catalysed by phosphoglycerate kinase: JWS14_37570.
4. 3-Phospho-D-glycerate <=> 2-Phospho-D-glycerate. 2-Phospho-D-glycerate <=> 3-Phospho-D-glycerate (R01518, EC 5.4.2.11). Catalysed by 2,3-bisphosphoglycerate-dependent phosphoglycerate mutase: JWS14_10575.
5. 2-Phospho-D-glycerate <=> Phosphoenolpyruvate. 2-Phospho-D-glycerate <=> Phosphoenolpyruvate + H2O (R00658, EC 4.2.1.11). Catalysed by enolase 1/2/3: eno (JWS14_31600).
6. Phosphoenolpyruvate => Pyruvate. ATP + Pyruvate <=> ADP + Phosphoenolpyruvate (R00200, EC 2.7.1.40). Catalysed by pyruvate kinase: pyk (JWS14_05240), pyk (JWS14_13460), pyk (JWS14_15670), pyk (JWS14_40875).

Reaction sequence 6:
1. L-Glutamate => N-Acetyl-L-glutamate. Acetyl-CoA + L-Glutamate <=> CoA + N-Acetyl-L-glutamate (R00259, EC 2.3.1.1). Catalysed by amino-acid N-acetyltransferase: JWS14_36430; glutamate N-acetyltransferase / amino-acid N-acetyltransferase: argJ (JWS14_04985); N-acetylglutamate synthase: JWS14_11375.
2. N-Acetyl-L-glutamate => N-Acetyl-L-glutamate 5-phosphate. ATP + N-Acetyl-L-glutamate <=> ADP + N-Acetyl-L-glutamate 5-phosphate (R02649, EC 2.7.2.8). Catalysed by acetylglutamate kinase: argB (JWS14_04980).
3. N-Acetyl-L-glutamate 5-phosphate => N-Acetyl-L-glutamate 5-semialdehyde. N-Acetyl-L-glutamate 5-semialdehyde + Orthophosphate + NADP+ <=> N-Acetyl-L-glutamate 5-phosphate + NADPH + H+ (R03443, EC 1.2.1.38). Catalysed by N-acetyl-gamma-glutamyl-phosphate reductase: JWS14_04990.
4. N-Acetyl-L-glutamate 5-semialdehyde => N-Acetylornithine. N-Acetylornithine + 2-Oxoglutarate <=> N-Acetyl-L-glutamate 5-semialdehyde + L-Glutamate (R02283, EC 2.6.1.11). Catalysed by acetylornithine/N-succinyldiaminopimelate aminotransferase: JWS14_04975.
5. N-Acetylornithine => L-Ornithine. N-Acetylornithine + L-Glutamate <=> L-Ornithine + N-Acetyl-L-glutamate (R02282, EC 2.3.1.35). Catalysed by glutamate N-acetyltransferase / amino-acid N-acetyltransferase: argJ.

Reaction sequence 7:
1. D-Fructose 6-phosphate + D-Glyceraldehyde 3-phosphate <=> D-Erythrose 4-phosphate + D-Xylulose 5-phosphate (R01067, EC 2.2.1.1). Catalysed by transketolase: JWS14_04285, JWS14_04290, JWS14_21070, JWS14_21075, JWS14_37610.
2. D-Erythrose 4-phosphate + D-Fructose 6-phosphate <=> Sedoheptulose 7-phosphate + D-Glyceraldehyde 3-phosphate. Sedoheptulose 7-phosphate + D-Glyceraldehyde 3-phosphate <=> D-Erythrose 4-phosphate + D-Fructose 6-phosphate (R08575, EC 2.2.1.2). Catalysed by transaldolase: tal (JWS14_37605).
3. Sedoheptulose 7-phosphate + D-Glyceraldehyde 3-phosphate <=> D-Ribose 5-phosphate + D-Xylulose 5-phosphate (R01641, EC 2.2.1.1). Catalysed by transketolase: JWS14_04285, JWS14_04290, JWS14_21070, JWS14_21075, JWS14_37610.
4. D-Xylulose 5-phosphate <=> D-Ribulose 5-phosphate. D-Ribulose 5-phosphate <=> D-Xylulose 5-phosphate (R01529, EC 5.1.3.1). Catalysed by ribulose-phosphate 3-epimerase: rpe (JWS14_37515).
5. D-Ribulose 5-phosphate <=> D-Ribose 5-phosphate. D-Ribose 5-phosphate <=> D-Ribulose 5-phosphate (R01056, EC 5.3.1.6). Catalysed by ribose 5-phosphate isomerase A: rpiA (JWS14_29365); ribose 5-phosphate isomerase B: JWS14_07095.

Reaction sequence 8:
1. D-Ribulose 5-phosphate + Formaldehyde <=> D-arabino-Hex-3-ulose 6-phosphate (R05338, EC 4.1.2.43). Catalysed by 3-hexulose-6-phosphate synthase: JWS14_16845, JWS14_41255.
2. D-arabino-Hex-3-ulose 6-phosphate <=> D-Fructose 6-phosphate (R05339, EC 5.3.1.27). Catalysed by 6-phospho-3-hexuloisomerase: JWS14_16850, JWS14_41250.
3. D-Fructose 6-phosphate <=> D-Fructose 1,6-bisphosphate. ATP + D-Fructose 6-phosphate <=> ADP + D-Fructose 1,6-bisphosphate (R00756, EC 2.7.1.11). Catalysed by 6-phosphofructokinase 2: JWS14_01050; ATP-dependent phosphofructokinase / diphosphate-dependent phosphofructokinase: JWS14_35140.
4. D-Fructose 1,6-bisphosphate <=> D-Glyceraldehyde 3-phosphate. D-Fructose 1,6-bisphosphate <=> Glycerone phosphate + D-Glyceraldehyde 3-phosphate (R01068, EC 4.1.2.13). Catalysed by fructose-bisphosphate aldolase, class II: fbaA (JWS14_30325); fructose-bisphosphate aldolase / 2-amino-3,7-dideoxy-D-threo-hept-6-ulosonate synthase: JWS14_15760, JWS14_20865.

Reaction sequence 9:
1. 3-Phospho-D-glycerate <=> 3-Phosphonooxypyruvate. 3-Phospho-D-glycerate + NAD+ <=> 3-Phosphonooxypyruvate + NADH + H+ (R01513, EC 1.1.1.95). Catalysed by D-3-phosphoglycerate dehydrogenase / 2-oxoglutarate reductase: JWS14_03260, JWS14_29345, JWS14_35190.
2. 3-Phosphonooxypyruvate <=> O-Phospho-L-serine. O-Phospho-L-serine + 2-Oxoglutarate <=> 3-Phosphonooxypyruvate + L-Glutamate (R04173, EC 2.6.1.52). Catalysed by phosphoserine aminotransferase: JWS14_27530.
3. O-Phospho-L-serine => L-Serine. O-Phospho-L-serine + H2O <=> L-Serine + Orthophosphate (R00582, EC 3.1.3.3). Catalysed by phosphoserine phosphatase: serB (JWS14_34980).

Reaction sequence 10:
1. Oxaloacetate + Acetyl-CoA => Citrate. Citrate + CoA <=> Acetyl-CoA + H2O + Oxaloacetate (R00351, EC 2.3.3.1). Catalysed by citrate synthase: JWS14_27535, JWS14_27555, JWS14_44205, JWS14_44410, JWS14_47965.
2. Citrate => Isocitrate. Citrate <=> cis-Aconitate + H2O (R01325, EC 4.2.1.3). Catalysed by aconitate hydratase A / 2-methylisocitrate dehydratase: JWS14_12510, acnA (JWS14_37750), acnA (JWS14_40815), acnA (JWS14_41430). Then: Isocitrate <=> cis-Aconitate + H2O (R01900, EC 4.2.1.3). Catalysed by aconitate hydratase A / 2-methylisocitrate dehydratase: JWS14_12510, acnA. Alternatively: Citrate <=> Isocitrate (R01324, EC 4.2.1.3). Catalysed by aconitate hydratase A / 2-methylisocitrate dehydratase: JWS14_12510, acnA.
3. Isocitrate => 2-Oxoglutarate. Isocitrate + NADP+ <=> Oxalosuccinate + NADPH + H+ (R01899, EC 1.1.1.42). Catalysed by isocitrate dehydrogenase: JWS14_25845, JWS14_33940. Then: Oxalosuccinate <=> 2-Oxoglutarate + CO2 (R00268, EC 1.1.1.42). Catalysed by isocitrate dehydrogenase: JWS14_25845, JWS14_33940. Alternatively: Isocitrate + NADP+ <=> 2-Oxoglutarate + CO2 + NADPH + H+ (R00267, EC 1.1.1.42). Catalysed by isocitrate dehydrogenase: JWS14_25845, JWS14_33940.

Reaction sequence 11:
1. L-Glutamate => L-Glutamyl 5-phosphate. ATP + L-Glutamate <=> ADP + L-Glutamyl 5-phosphate (R00239, EC 2.7.2.11). Catalysed by glutamate 5-kinase: JWS14_06775.
2. L-Glutamyl 5-phosphate => L-Glutamate 5-semialdehyde. L-Glutamate 5-semialdehyde + Orthophosphate + NADP+ <=> L-Glutamyl 5-phosphate + NADPH + H+ (R03313, EC 1.2.1.41). Catalysed by glutamate-5-semialdehyde dehydrogenase: JWS14_06725.
3. L-Glutamate 5-semialdehyde => (S)-1-Pyrroline-5-carboxylate. L-Glutamate 5-semialdehyde <=> (S)-1-Pyrroline-5-carboxylate + H2O (R03314). Non-enzymatic.
4. (S)-1-Pyrroline-5-carboxylate => L-Proline. L-Proline + NADP+ <=> (S)-1-Pyrroline-5-carboxylate + NADPH + H+ (R01251, EC 1.5.1.2). Catalysed by pyrroline-5-carboxylate reductase: JWS14_10525, proC (JWS14_24595).

Reaction sequence 12:
1. Carbamoyl phosphate + L-Ornithine => L-Citrulline. Carbamoyl phosphate + L-Ornithine <=> Orthophosphate + L-Citrulline (R01398, EC 2.1.3.3). Catalysed by ornithine carbamoyltransferase: argF (JWS14_04970).
2. L-Citrulline + L-Aspartate => N-(L-Arginino)succinate. ATP + L-Citrulline + L-Aspartate <=> AMP + Diphosphate + N-(L-Arginino)succinate (R01954, EC 6.3.4.5). Catalysed by argininosuccinate synthase: JWS14_04960.
3. N-(L-Arginino)succinate => L-Arginine + Fumarate. N-(L-Arginino)succinate <=> Fumarate + L-Arginine (R01086, EC 4.3.2.1). Catalysed by argininosuccinate lyase: argH (JWS14_04955).

Reaction sequence 13:
1. L-Serine => O-Acetyl-L-serine. L-Serine + Acetyl-CoA <=> O-Acetyl-L-serine + CoA (R00586, EC 2.3.1.30). Catalysed by serine O-acetyltransferase: JWS14_29830, JWS14_29850.
2. O-Acetyl-L-serine + Hydrogen sulfide => L-Cysteine. O-Acetyl-L-serine + Hydrogen sulfide <=> L-Cysteine + Acetate (R00897, EC 2.5.1.47). Catalysed by cysteine synthase: JWS14_10365.

Reaction sequence 14:
1. L-Serine + L-Homocysteine => L-Cystathionine. L-Serine + L-Homocysteine <=> L-Cystathionine + H2O (R01290, EC 4.2.1.22). Catalysed by cystathionine beta-synthase: JWS14_03585, JWS14_31945.
2. L-Cystathionine => L-Cysteine. L-Cystathionine + H2O <=> L-Cysteine + Ammonia + 2-Oxobutanoate (R01001, EC 4.4.1.1). Catalysed by cystathionine gamma-lyase: JWS14_35275.

Reaction sequence 15 (genes listed for only part of it):
1. L-Aspartate => 4-Phospho-L-aspartate. Reaction R00480 (JWS14_23260), as in step 1 of reaction sequence 2.
2. 4-Phospho-L-aspartate => L-Aspartate 4-semialdehyde. Reaction R02291 (JWS14_23265), as in step 2 of reaction sequence 2.
3. L-Aspartate 4-semialdehyde => L-Homoserine. Reaction R01773 or R01775. No gene is listed for this step.
4. L-Homoserine => O-Succinyl-L-homoserine. Succinyl-CoA + L-Homoserine <=> CoA + O-Succinyl-L-homoserine (R01777, EC 2.3.1.46). Catalysed by homoserine O-acetyltransferase/O-succinyltransferase: JWS14_33930.
5. O-Succinyl-L-homoserine => L-Cystathionine. O-Succinyl-L-homoserine + L-Cysteine <=> L-Cystathionine + Succinate (R03260, EC 2.5.1.48). Catalysed by cystathionine gamma-synthase: JWS14_31955.
6. From the product of step 3: L-Homoserine => O-Phospho-L-homoserine. ATP + L-Homoserine <=> ADP + O-Phospho-L-homoserine (R01771, EC 2.7.1.39). Catalysed by homoserine kinase: JWS14_07655.
7. O-Phospho-L-homoserine => L-Cystathionine. Reaction R13363. No gene is listed for this step.
8. L-Cystathionine => L-Homocysteine. Reaction R01286. No gene is listed for this step.
9. L-Homocysteine => L-Methionine. 5-Methyltetrahydrofolate + L-Homocysteine <=> Tetrahydrofolate + L-Methionine (R00946, EC 2.1.1.13). Catalysed by 5-methyltetrahydrofolate--homocysteine methyltransferase: metH (JWS14_04505). Alternatively: 5-Methyltetrahydropteroyltri-L-glutamate + L-Homocysteine <=> Tetrahydropteroyltri-L-glutamate + L-Methionine (R04405, EC 2.1.1.14). Catalysed by 5-methyltetrahydropteroyltriglutamate--homocysteine methyltransferase: metE (JWS14_11080), metE (JWS14_17610).

Reaction sequence 16:
1. Chorismate => Anthranilate. Chorismate + Ammonia <=> Anthranilate + Pyruvate + H2O (R00985, EC 4.1.3.27). Catalysed by anthranilate synthase component I: JWS14_05285. Alternatively: Chorismate + L-Glutamine <=> Anthranilate + Pyruvate + L-Glutamate (R00986, EC 4.1.3.27). Catalysed by anthranilate synthase component I: JWS14_05285.
2. Anthranilate => N-(5-Phospho-D-ribosyl)anthranilate. N-(5-Phospho-D-ribosyl)anthranilate + Diphosphate <=> Anthranilate + 5-Phospho-alpha-D-ribose 1-diphosphate (R01073, EC 2.4.2.18). Catalysed by anthranilate phosphoribosyltransferase: trpD (JWS14_05860).
3. N-(5-Phospho-D-ribosyl)anthranilate <=> 1-(2-Carboxyphenylamino)-1-deoxy-D-ribulose 5-phosphate (R03509, EC 5.3.1.24). Catalysed by phosphoribosylanthranilate isomerase: JWS14_28245; phosphoribosyl isomerase A: priA.
4. 1-(2-Carboxyphenylamino)-1-deoxy-D-ribulose 5-phosphate => Indoleglycerol phosphate. 1-(2-Carboxyphenylamino)-1-deoxy-D-ribulose 5-phosphate <=> Indoleglycerol phosphate + CO2 + H2O (R03508, EC 4.1.1.48). Catalysed by indole-3-glycerol phosphate synthase: trpC (JWS14_05275).
5. Indoleglycerol phosphate => L-Tryptophan. L-Serine + Indoleglycerol phosphate <=> L-Tryptophan + D-Glyceraldehyde 3-phosphate + H2O (R02722, EC 4.2.1.20). Catalysed by tryptophan synthase alpha chain: JWS14_05265; tryptophan synthase beta chain: trpB (JWS14_05270); tryptophan synthase beta chain: JWS14_24410.

Reaction sequence 17:
1. Chorismate <=> Prephenate (R01715, EC 5.4.99.5). Catalysed by chorismate mutase: JWS14_01625, JWS14_19900, JWS14_30540.
2. Prephenate => Phenylpyruvate. Prephenate <=> Phenylpyruvate + H2O + CO2 (R01373, EC 4.2.1.51). Catalysed by prephenate dehydratase: pheA (JWS14_22070).
3. Phenylpyruvate => L-Phenylalanine. L-Phenylalanine + 2-Oxoglutarate <=> Phenylpyruvate + L-Glutamate (R00694, EC 2.6.1.1, 2.6.1.9). Catalysed by aspartate aminotransferase: JWS14_16570; histidinol-phosphate aminotransferase: JWS14_03945, JWS14_05355, JWS14_06140, JWS14_06505, hisC.

Reaction sequence 18:
1. Chorismate => Prephenate. Reaction R01715 (JWS14_01625, JWS14_19900, JWS14_30540), as in step 1 of reaction sequence 17.
2. Prephenate => 3-(4-Hydroxyphenyl)pyruvate. Prephenate + NAD+ <=> 3-(4-Hydroxyphenyl)pyruvate + CO2 + NADH + H+ (R01728, EC 1.3.1.12). Catalysed by prephenate dehydrogenase: JWS14_22665.
3. 3-(4-Hydroxyphenyl)pyruvate => L-Tyrosine. L-Tyrosine + 2-Oxoglutarate <=> 3-(4-Hydroxyphenyl)pyruvate + L-Glutamate (R00734, EC 2.6.1.1, 2.6.1.9). Catalysed by aspartate aminotransferase: JWS14_16570; histidinol-phosphate aminotransferase: JWS14_03945, JWS14_05355, JWS14_06140, JWS14_06505, hisC.

Reaction sequence 19 (genes listed for only part of it):
1. Pyruvate => (R)-2-Methylmalate. Reaction R07399. No gene is listed for this step.
2. (R)-2-Methylmalate => 2-Methylmaleate. (R)-2-Methylmalate <=> 2-Methylmaleate + H2O (R03896, EC 4.2.1.35). Catalysed by 3-isopropylmalate/(R)-2-methylmalate dehydratase large subunit: leuC (JWS14_35240); 3-isopropylmalate/(R)-2-methylmalate dehydratase small subunit: leuD (JWS14_35245), leuD (JWS14_45960).
3. 2-Methylmaleate => D-erythro-3-Methylmalate. 2-Methylmaleate + H2O <=> D-erythro-3-Methylmalate (R03898, EC 4.2.1.35). Catalysed by 3-isopropylmalate/(R)-2-methylmalate dehydratase large subunit: leuC; 3-isopropylmalate/(R)-2-methylmalate dehydratase small subunit: leuD.
4. D-erythro-3-Methylmalate => 2-Oxobutanoate. 2-Oxobutanoate + CO2 + NADH + H+ <=> D-erythro-3-Methylmalate + NAD+ (R00994, EC 1.1.1.85). Catalysed by 3-isopropylmalate dehydrogenase: JWS14_05130, JWS14_24630, JWS14_35195, JWS14_40850.

Further reactions:
  L-Threonine => 2-Oxobutanoate. L-Threonine <=> 2-Oxobutanoate + Ammonia (R00996, EC 4.3.1.19). Catalysed by threonine dehydratase: ilvA (JWS14_05540), JWS14_09960, JWS14_31960, JWS14_39970.
  L-Methionine => S-Adenosyl-L-methionine. Orthophosphate + Diphosphate + S-Adenosyl-L-methionine <=> ATP + L-Methionine + H2O (R00177, EC 2.5.1.6). Catalysed by S-adenosylmethionine synthetase: JWS14_37470.
  S-Adenosyl-L-homocysteine => S-Ribosyl-L-homocysteine. S-Adenosyl-L-homocysteine + H2O <=> S-Ribosyl-L-homocysteine + Adenine (R00194, EC 3.2.2.9). Catalysed by adenosylhomocysteine nucleosidase: JWS14_34915.
  O-Phospho-L-homoserine => L-Threonine. O-Phospho-L-homoserine + H2O <=> L-Threonine + Orthophosphate (R01466, EC 4.2.3.1). Catalysed by threonine synthase: JWS14_07660.
  L-Arogenate => L-Phenylalanine. L-Arogenate <=> L-Phenylalanine + H2O + CO2 (R00691, EC 4.2.1.51). Catalysed by prephenate dehydratase: pheA.
  D-Ribose 5-phosphate => 5-Phospho-alpha-D-ribose 1-diphosphate. ATP + D-Ribose 5-phosphate <=> AMP + 5-Phospho-alpha-D-ribose 1-diphosphate (R01049, EC 2.7.6.1). Catalysed by ribose-phosphate pyrophosphokinase: JWS14_31320.
  L-Aspartate 4-semialdehyde => L-2,4-Diaminobutanoate. L-Glutamate + L-Aspartate 4-semialdehyde <=> 2-Oxoglutarate + L-2,4-Diaminobutanoate (R06977, EC 2.6.1.76). Catalysed by diaminobutyrate-2-oxoglutarate transaminase: ectB (JWS14_06755).
  Pyruvate => Oxaloacetate. ATP + Pyruvate + HCO3- <=> ADP + Orthophosphate + Oxaloacetate (R00344, EC 6.4.1.1). Catalysed by pyruvate carboxylase: JWS14_35330.
  3-Methyl-2-oxobutanoic acid => alpha-Isopropylmalate. alpha-Isopropylmalate + CoA <=> Acetyl-CoA + 3-Methyl-2-oxobutanoic acid + H2O (R01213, EC 2.3.3.13). Catalysed by 2-isopropylmalate synthase: leuA (JWS14_23005), JWS14_30455.
  alpha-Isopropylmalate => (2R,3S)-3-Isopropylmalate. (2R,3S)-3-Isopropylmalate <=> alpha-Isopropylmalate (R10170, EC 4.2.1.33). Catalysed by 3-isopropylmalate/(R)-2-methylmalate dehydratase large subunit: leuC; 3-isopropylmalate/(R)-2-methylmalate dehydratase small subunit: leuD.
  (2R,3S)-3-Isopropylmalate => 4-Methyl-2-oxopentanoate. (2R,3S)-3-Isopropylmalate + NAD+ <=> 4-Methyl-2-oxopentanoate + CO2 + NADH + H+ (R10052, EC 1.1.1.85). Catalysed by 3-isopropylmalate dehydrogenase: JWS14_05130, JWS14_24630, JWS14_35195, JWS14_40850.
  L-Aspartate <=> Oxaloacetate. L-Aspartate + 2-Oxoglutarate <=> Oxaloacetate + L-Glutamate (R00355, EC 2.6.1.1). Catalysed by aspartate aminotransferase: JWS14_16570.
  L-Aspartate => L-Asparagine. ATP + L-Aspartate + L-Glutamine + H2O <=> AMP + Diphosphate + L-Asparagine + L-Glutamate (R00578, EC 6.3.5.4). Catalysed by asparagine synthase (glutamine-hydrolysing): asnB (JWS14_05910), asnB (JWS14_27620).
  L-Glutamate => L-Glutamine. ATP + L-Glutamate + Ammonia <=> ADP + Orthophosphate + L-Glutamine (R00253, EC 6.3.1.2). Catalysed by glutamine synthetase: glnA (JWS14_06005), glnA (JWS14_06050), JWS14_08795, glnT (JWS14_14850), JWS14_20645, JWS14_20790, JWS14_29405, JWS14_29410, JWS14_38405, JWS14_45570.
  L-Glutamine => L-Glutamate. 2 L-Glutamate + NADP+ <=> L-Glutamine + 2-Oxoglutarate + NADPH + H+ (R00114, EC 1.4.1.13). Catalysed by glutamate synthase (NADPH) large chain: gltB (JWS14_05250), JWS14_09110, gltB (JWS14_20050); glutamate synthase (NADPH) small chain: JWS14_05245, JWS14_20055.
  L-Threonine <=> Glycine. L-Threonine <=> Glycine + Acetaldehyde (R00751, EC 4.1.2.48). Catalysed by threonine aldolase: JWS14_20805.
  Glycine <=> L-Serine. 5,10-Methylenetetrahydrofolate + Glycine + H2O <=> Tetrahydrofolate + L-Serine (R00945, EC 2.1.2.1). Catalysed by glycine hydroxymethyltransferase: JWS14_09315, JWS14_15255, JWS14_16780, JWS14_32030, JWS14_48115.
  L-Serine => Pyruvate. L-Serine <=> Pyruvate + Ammonia (R00220, EC 4.3.1.17, 4.3.1.19). Catalysed by L-serine dehydratase: JWS14_09355, JWS14_15260, JWS14_16815, JWS14_21585; threonine dehydratase: ilvA, JWS14_09960, JWS14_31960, JWS14_39970.
  2-Oxoglutarate <=> L-Glutamate. L-Alanine + 2-Oxoglutarate <=> Pyruvate + L-Glutamate (R00258, EC 2.6.1.2). Catalysed by alanine-synthesizing transaminase: JWS14_29960.
  (S)-1-Pyrroline-5-carboxylate => L-Proline. L-Proline + NAD+ <=> (S)-1-Pyrroline-5-carboxylate + NADH + H+ (R01248, EC 1.5.1.2). Catalysed by pyrroline-5-carboxylate reductase: JWS14_10525, proC.
  O-Phospho-L-serine => L-Cysteine. O-Phospho-L-serine + Hydrogen sulfide <=> L-Cysteine + Orthophosphate (R07274, EC 2.5.1.47). Catalysed by cysteine synthase: JWS14_10365.
  L-Histidinol => L-Histidine. L-Histidinol + 2 NAD+ + H2O <=> L-Histidine + 2 NADH + 2 H+ (R01158, EC 1.1.1.23). Catalysed by histidinol dehydrogenase: hisD.
  L-Leucine <=> 4-Methyl-2-oxopentanoate. L-Leucine + 2-Oxoglutarate <=> 4-Methyl-2-oxopentanoate + L-Glutamate (R01090, EC 2.6.1.42). Catalysed by branched-chain amino acid aminotransferase: JWS14_05955, JWS14_15700, JWS14_24015.

The pathway described above: Biosynthesis of amino acids - Rhodococcus koreensis
KEGG pathway rko01230
Class: Pathway map

This map presents a modular architecture of the biosynthesis pathways of twenty amino acids, which may be viewed as consisting of the core part and its extensions. The core part is the KEGG module for conversion of three-carbon compounds from glyceraldehyde-3P to pyruvate, together with the pathways around serine and glycine. This KEGG module is the most conserved one in the KEGG MODULE database and is found in almost all the completely sequenced genomes. The extensions are the pathways containing the reaction modules RM001, RM033, RM032, and RM002 for biosynthesis of branched-chain amino acids (left) and basic amino acids (bottom), and the pathways for biosynthesis of histidine and aromatic amino acids (top right). It is interesting to note that the so-called essential amino acids that cannot be synthesized in human and other organisms generally appear in these extensions. Furthermore, the bottom extension of basic amino acids appears to be most divergent containing multiple pathways for lysine biosynthesis and multiple gene sets for arginine biosynthesis.

Modules complete in this genome:
  Valine/isoleucine biosynthesis, pyruvate => valine / 2-oxobutanoate => isoleucine (M00019)
  Serine biosynthesis, glycerate-3P => serine (M00020)
  Cysteine biosynthesis, serine => cysteine (M00021)
  Shikimate pathway, phosphoenolpyruvate + erythrose-4P => chorismate (M00022)
  Histidine biosynthesis, PRPP => histidine (M00026)
  Ornithine biosynthesis, glutamate => ornithine (M00028)
  Ectoine biosynthesis, aspartate => ectoine (M00033)
  Cysteine biosynthesis, homocysteine + serine => cysteine (M00338)
  Formaldehyde assimilation, ribulose monophosphate pathway (M00345)
  Citrate cycle, first carbon oxidation, oxaloacetate => 2-oxoglutarate (M00010)
  Glycolysis, core module involving three-carbon compounds (M00002)
  PRPP biosynthesis, ribose-5P => PRPP (M00005)
  Pentose phosphate pathway, non-oxidative phase, fructose-6P => ribose-5P (M00007)
  Proline biosynthesis, glutamate => proline (M00015)
  Lysine biosynthesis, succinyl-DAP pathway, aspartate => lysine (M00016)
  Isoleucine biosynthesis, threonine => 2-oxobutanoate => isoleucine (M00570)
  Pentose phosphate pathway, archaea, fructose-6P => ribose-5P (M00580)
  Leucine biosynthesis, 2-oxoisovalerate => 2-oxoisocaproate (M00432)
  Arginine biosynthesis, ornithine => arginine (M00844)
